Metabolic pathways - Pauljensenia hongkongensis
KEGG pathway phon01100
Organism: Pauljensenia hongkongensis (Prokaryotes > Bacteria > Actinomycetota > Pauljensenia)
Genes are placed on KEGG's reference pathway by orthology. The organism may not use every step.
Only part of this genome's gene assignments is listed here.
Class: Pathway map

[Deoxyribonucleotide biosynthesis, ADP/GDP/CDP/UDP => dATP/dGTP/dCTP/dUTP (module M00053, complete in this genome)]
(1) ADP <=> dADP. dADP + Thioredoxin disulfide + H2O <=> Thioredoxin + ADP (R02017, EC 1.17.4.1). Catalysed by ribonucleoside-diphosphate reductase alpha chain: BH719_07275; ribonucleoside-diphosphate reductase beta chain: BH719_07165.
(2) dADP <=> dATP. ATP + dADP <=> ADP + dATP (R01137, EC 2.7.4.6). Catalysed by nucleoside-diphosphate kinase: BH719_01550.
(3) New starting compound: GDP <=> dGDP. dGDP + Thioredoxin disulfide + H2O <=> GDP + Thioredoxin (R02019, EC 1.17.4.1). Catalysed by ribonucleoside-diphosphate reductase alpha chain: BH719_07275; ribonucleoside-diphosphate reductase beta chain: BH719_07165.
(4) dGDP <=> dGTP. ATP + dGDP <=> ADP + dGTP (R01857, EC 2.7.4.6). Catalysed by nucleoside-diphosphate kinase: BH719_01550.
(5) New starting compound: CDP <=> dCDP. dCDP + Thioredoxin disulfide + H2O <=> Thioredoxin + CDP (R02024, EC 1.17.4.1). Catalysed by ribonucleoside-diphosphate reductase alpha chain: BH719_07275; ribonucleoside-diphosphate reductase beta chain: BH719_07165.
(6) dCDP <=> dCTP. ATP + dCDP <=> ADP + dCTP (R02326, EC 2.7.4.6). Catalysed by nucleoside-diphosphate kinase: BH719_01550.
(7) New starting compound: UDP <=> dUDP. dUDP + Thioredoxin disulfide + H2O <=> Thioredoxin + UDP (R02018, EC 1.17.4.1). Catalysed by ribonucleoside-diphosphate reductase alpha chain: BH719_07275; ribonucleoside-diphosphate reductase beta chain: BH719_07165.
(8) dUDP <=> dUTP. ATP + dUDP <=> ADP + dUTP (R02331, EC 2.7.4.6). Catalysed by nucleoside-diphosphate kinase: BH719_01550.

[UDP-Glc biosynthesis, Glc => UDP-Glc (module M00549, complete in this genome)]
(1) alpha-D-Glucose <=> alpha-D-Glucose 6-phosphate. ATP + alpha-D-Glucose <=> ADP + alpha-D-Glucose 6-phosphate (R01786, EC 2.7.1.2). Catalysed by glucokinase: BH719_00355, BH719_08630.
(2) alpha-D-Glucose 6-phosphate <=> D-Glucose 1-phosphate. D-Glucose 1-phosphate <=> alpha-D-Glucose 6-phosphate (R00959, EC 5.4.2.2). Catalysed by phosphoglucomutase: BH719_05745.
(3) D-Glucose 1-phosphate <=> UDP-glucose. UTP + D-Glucose 1-phosphate <=> Diphosphate + UDP-glucose (R00289, EC 2.7.7.9). Catalysed by UTP--glucose-1-phosphate uridylyltransferase: BH719_04685.

[Pyrimidine deoxyribonucleotide biosynthesis, UDP => dTTP (module M00938, partly present)]
(1) UDP <=> dUDP. Reaction R02018 (BH719_07275, BH719_07165), as in step 7 of module M00053.
(2) dUDP <=> dUTP. Reaction R02331 (BH719_01550), as in step 8 of module M00053.
(3) dUTP <=> dUMP. Reaction R02100.
(4) dUMP <=> dTMP. dUMP + 5,10-Methylenetetrahydrofolate <=> Dihydrofolate + dTMP (R02101, EC 2.1.1.45). Catalysed by thymidylate synthase: BH719_02380.
(5) dTMP <=> dTDP. Reaction R02094.
(6) dTDP <=> dTTP. ATP + dTDP <=> ADP + dTTP (R02093, EC 2.7.4.6). Catalysed by nucleoside-diphosphate kinase: BH719_01550.

[Dissimilatory nitrate reduction, nitrate => ammonia (module M00530, partly present)]
(1) Nitrate <=> Nitrite. Nitrite + Acceptor + H2O <=> Nitrate + Reduced acceptor (R00798, EC 1.7.99.-). Catalysed by nitrate reductase / nitrite oxidoreductase, alpha subunit: BH719_07670; nitrate reductase / nitrite oxidoreductase, beta subunit: BH719_07675; nitrate reductase gamma subunit: BH719_07685. Alternatively: Nitrate + Hydroquinone <=> Nitrite + Quinone + H2O (R09497, EC 1.7.5.1). Catalysed by nitrate reductase / nitrite oxidoreductase, alpha subunit: BH719_07670; nitrate reductase / nitrite oxidoreductase, beta subunit: BH719_07675; nitrate reductase gamma subunit: BH719_07685.
(2) Nitrite <=> Ammonia. Reaction R00787 or R05712.

[Guanine ribonucleotide degradation, GMP => Urate (module M00959, partly present)]
(1) GMP <=> Guanosine. GMP + H2O <=> Guanosine + Orthophosphate (R01227, EC 3.1.3.5). Catalysed by 5'-nucleotidase: BH719_04170; 5'-nucleotidase: BH719_05120.
(2) Guanosine <=> Guanine. Guanosine + Orthophosphate <=> Guanine + alpha-D-Ribose 1-phosphate (R02147, EC 2.4.2.1). Catalysed by purine-nucleoside phosphorylase: BH719_02835.
(3) Guanine <=> Xanthine. Reaction R01676.
(4) Xanthine <=> Urate. Reaction R02103 or R02107.

[Further reactions]
Succinate <=> Fumarate. Quinone + Succinate <=> Hydroquinone + Fumarate (R02164, EC 1.3.5.1). Catalysed by succinate dehydrogenase flavoprotein subunit: sdhA (BH719_04300).
3-Phospho-D-glycerate <=> 3-Phospho-D-glyceroyl phosphate. ATP + 3-Phospho-D-glycerate <=> ADP + 3-Phospho-D-glyceroyl phosphate (R01512, EC 2.7.2.3). Catalysed by phosphoglycerate kinase: BH719_00230.
D-Glyceraldehyde 3-phosphate + Glycerone phosphate <=> D-Fructose 1,6-bisphosphate. D-Fructose 1,6-bisphosphate <=> Glycerone phosphate + D-Glyceraldehyde 3-phosphate (R01068, EC 4.1.2.13). Catalysed by fructose-bisphosphate aldolase, class II: BH719_08450.
D-Erythrose 4-phosphate + Glycerone phosphate <=> Sedoheptulose 1,7-bisphosphate. Sedoheptulose 1,7-bisphosphate <=> Glycerone phosphate + D-Erythrose 4-phosphate (R01829, EC 4.1.2.13). Catalysed by fructose-bisphosphate aldolase, class II: BH719_08450.
5'-Methylthioadenosine <=> 5-Methylthio-D-ribose. 5'-Methylthioadenosine + H2O <=> Adenine + 5-Methylthio-D-ribose (R01401, EC 3.2.2.9). Catalysed by adenosylhomocysteine nucleosidase: BH719_07320.
alpha-D-Glucose 6-phosphate <=> D-Fructose 6-phosphate (R13199, EC 5.3.1.9). Catalysed by glucose-6-phosphate isomerase: BH719_04030.
alpha-D-Glucose 6-phosphate <=> beta-D-Glucose 6-phosphate (R02739, EC 5.1.3.15, 5.3.1.9). Catalysed by glucose-6-phosphate 1-epimerase: BH719_03365; glucose-6-phosphate isomerase: BH719_04030.
Glycine <=> Ammonia. Glycine + Tetrahydrofolate + NAD+ <=> 5,10-Methylenetetrahydrofolate + Ammonia + CO2 + NADH + H+ (R01221, EC 1.4.1.27). Catalysed by dihydrolipoyl dehydrogenase: BH719_00755.
Riboflavin <=> FMN. ATP + Riboflavin <=> ADP + FMN (R00549, EC 2.7.1.26). Catalysed by riboflavin kinase / FMN adenylyltransferase: BH719_02215.
FMN <=> FAD. ATP + FMN <=> Diphosphate + FAD (R00161, EC 2.7.7.2). Catalysed by riboflavin kinase / FMN adenylyltransferase: BH719_02215.
Thiamin monophosphate <=> Thiamin diphosphate. ATP + Thiamin monophosphate <=> ADP + Thiamin diphosphate (R00617, EC 2.7.4.16). Catalysed by thiamine-monophosphate kinase: BH719_01845.
L-Homoserine <=> O-Succinyl-L-homoserine. Succinyl-CoA + L-Homoserine <=> CoA + O-Succinyl-L-homoserine (R01777, EC 2.3.1.46). Catalysed by homoserine O-acetyltransferase/O-succinyltransferase: BH719_08240.
O-Succinyl-L-homoserine <=> L-Cystathionine. O-Succinyl-L-homoserine + L-Cysteine <=> L-Cystathionine + Succinate (R03260, EC 2.5.1.48). Catalysed by cystathionine gamma-synthase: BH719_07860.
Nicotinate D-ribonucleotide <=> Deamino-NAD+. ATP + Nicotinate D-ribonucleotide <=> Diphosphate + Deamino-NAD+ (R03005, EC 2.7.7.18). Catalysed by nicotinate-nucleotide adenylyltransferase: BH719_01685.
4-Methyl-2-oxopentanoate + Thiamin diphosphate <=> 3-Methyl-1-hydroxybutyl-ThPP + CO2 (R07601, EC 1.2.4.4). Catalysed by 2-oxoisovalerate dehydrogenase E1 component: BH719_08865.
3-Methyl-1-hydroxybutyl-ThPP + Enzyme N6-(lipoyl)lysine <=> [Dihydrolipoyllysine-residue (2-methylpropanoyl)transferase] S-(3-methylbutanoyl)dihydrolipoyllysine + Thiamin diphosphate (R07602, EC 1.2.4.4). Catalysed by 2-oxoisovalerate dehydrogenase E1 component: BH719_08865.
Enzyme N6-(dihydrolipoyl)lysine <=> Enzyme N6-(lipoyl)lysine. Enzyme N6-(dihydrolipoyl)lysine + NAD+ <=> Enzyme N6-(lipoyl)lysine + NADH + H+ (R07618, EC 1.8.1.4). Catalysed by dihydrolipoyl dehydrogenase: BH719_00755.
D-4'-Phosphopantothenate <=> (R)-4'-Phosphopantothenoyl-L-cysteine. CTP + D-4'-Phosphopantothenate + L-Cysteine <=> CMP + Diphosphate + (R)-4'-Phosphopantothenoyl-L-cysteine (R04231, EC 6.3.2.5). Catalysed by phosphopantothenoylcysteine decarboxylase / phosphopantothenate---cysteine ligase: BH719_00535.
(R)-4'-Phosphopantothenoyl-L-cysteine <=> Pantetheine 4'-phosphate. (R)-4'-Phosphopantothenoyl-L-cysteine <=> Pantetheine 4'-phosphate + CO2 (R03269, EC 4.1.1.36). Catalysed by phosphopantothenoylcysteine decarboxylase / phosphopantothenate---cysteine ligase: BH719_00535.
Acetate <=> Acetyl phosphate. ATP + Acetate <=> ADP + Acetyl phosphate (R00315, EC 2.7.2.1). Catalysed by acetate kinase: BH719_04050.
IMP <=> Inosine. IMP + H2O <=> Inosine + Orthophosphate (R01126, EC 3.1.3.5). Catalysed by 5'-nucleotidase: BH719_04170; 5'-nucleotidase: BH719_05120.
AMP <=> Adenosine. AMP + H2O <=> Adenosine + Orthophosphate (R00183, EC 3.1.3.5). Catalysed by 5'-nucleotidase: BH719_04170; 5'-nucleotidase: BH719_05120.
Inosine <=> Hypoxanthine. Inosine + Orthophosphate <=> Hypoxanthine + alpha-D-Ribose 1-phosphate (R01863, EC 2.4.2.1). Catalysed by purine-nucleoside phosphorylase: BH719_02835.
L-Glutamine <=> Carbamoyl phosphate. 2 ATP + L-Glutamine + HCO3- + H2O <=> 2 ADP + Orthophosphate + L-Glutamate + Carbamoyl phosphate (R00575, EC 6.3.5.5). Catalysed by carbamoyl-phosphate synthase large subunit: BH719_00510; carbamoyl-phosphate synthase small subunit: BH719_00505.
Carbamoyl phosphate <=> N-Carbamoyl-L-aspartate. Carbamoyl phosphate + L-Aspartate <=> Orthophosphate + N-Carbamoyl-L-aspartate (R01397, EC 2.1.3.2). Catalysed by aspartate carbamoyltransferase catalytic subunit: BH719_00495.
N-Carbamoyl-L-aspartate <=> (S)-Dihydroorotate. (S)-Dihydroorotate + H2O <=> N-Carbamoyl-L-aspartate (R01993, EC 3.5.2.3). Catalysed by dihydroorotase: BH719_00500.
Orotate + 5-Phospho-alpha-D-ribose 1-diphosphate <=> Orotidine 5'-phosphate. Orotidine 5'-phosphate + Diphosphate <=> Orotate + 5-Phospho-alpha-D-ribose 1-diphosphate (R01870, EC 2.4.2.10). Catalysed by orotate phosphoribosyltransferase: BH719_05125.
Orotidine 5'-phosphate <=> UMP. Orotidine 5'-phosphate <=> UMP + CO2 (R00965, EC 4.1.1.23). Catalysed by orotidine-5'-phosphate decarboxylase: BH719_00515.
S-Adenosyl-L-homocysteine <=> S-Ribosyl-L-homocysteine. S-Adenosyl-L-homocysteine + H2O <=> S-Ribosyl-L-homocysteine + Adenine (R00194, EC 3.2.2.9). Catalysed by adenosylhomocysteine nucleosidase: BH719_07320.
O-Phospho-L-homoserine <=> L-Threonine. O-Phospho-L-homoserine + H2O <=> L-Threonine + Orthophosphate (R01466, EC 4.2.3.1). Catalysed by threonine synthase: BH719_07960.
ADP <=> ATP. ATP + NDP <=> ADP + Nucleoside triphosphate (R00331, EC 2.7.4.6). Catalysed by nucleoside-diphosphate kinase: BH719_01550.
GDP <=> GTP. ATP + GDP <=> ADP + GTP (R00330, EC 2.7.4.6). Catalysed by nucleoside-diphosphate kinase: BH719_01550.
UDP <=> UTP. ATP + UDP <=> ADP + UTP (R00156, EC 2.7.4.6). Catalysed by nucleoside-diphosphate kinase: BH719_01550.
CTP <=> CDP. ATP + CDP <=> ADP + CTP (R00570, EC 2.7.4.6). Catalysed by nucleoside-diphosphate kinase: BH719_01550.
D-erythro-3-Methylmalate <=> 2-Oxobutanoate. 2-Oxobutanoate + CO2 + NADH + H+ <=> D-erythro-3-Methylmalate + NAD+ (R00994, EC 1.1.1.85). Catalysed by 3-isopropylmalate dehydrogenase: BH719_02255.
Dihydrolipoylprotein <=> Lipoylprotein. Dihydrolipoylprotein + NAD+ <=> Lipoylprotein + NADH + H+ (R03815, EC 1.8.1.4). Catalysed by dihydrolipoyl dehydrogenase: BH719_00755.
(2R,3S)-3-Isopropylmalate <=> (2S)-2-Isopropyl-3-oxosuccinate. (2R,3S)-3-Isopropylmalate + NAD+ <=> (2S)-2-Isopropyl-3-oxosuccinate + NADH + H+ (R04426, EC 1.1.1.85). Catalysed by 3-isopropylmalate dehydrogenase: BH719_02255.
D-Glucose 1-phosphate <=> D-Glucose 6-phosphate (R08639, EC 5.4.2.2). Catalysed by phosphoglucomutase: BH719_05745.
Ubiquinone + NADH + H+ => Ubiquinol + NAD+. Ubiquinone + NADH + H+ + 4 H+ <=> Ubiquinol + NAD+ + 4 H+ (R11945, EC 7.1.1.2). Catalysed by NADH-quinone oxidoreductase subunit D: BH719_08520.
D-Ribose 5-phosphate + D-Glyceraldehyde 3-phosphate + L-Glutamine <=> Pyridoxal phosphate. D-Ribose 5-phosphate + D-Glyceraldehyde 3-phosphate + L-Glutamine <=> Pyridoxal phosphate + L-Glutamate + 3 H2O + Orthophosphate (R10089, EC 4.3.3.6). Catalysed by pyridoxal 5'-phosphate synthase pdxT subunit: BH719_01125.
2-Oxoadipate <=> Glutaryl-CoA. 2-Oxoadipate + CoA + NAD+ <=> Glutaryl-CoA + CO2 + NADH + H+ (R01933, EC 1.2.1.-). Catalysed by dihydrolipoyl dehydrogenase: BH719_00755.
L-Glutamate <=> L-Glutamine. L-Glutamine + H2O <=> L-Glutamate + Ammonia (R00256, EC 6.3.5.5). Catalysed by carbamoyl-phosphate synthase large subunit: BH719_00510; carbamoyl-phosphate synthase small subunit: BH719_00505.
Pyruvate <=> Acetyl-CoA. Pyruvate + CoA + NAD+ <=> Acetyl-CoA + CO2 + NADH + H+ (R00209, EC 1.2.1.104). Catalysed by dihydrolipoyl dehydrogenase: BH719_00755.
Pyruvate <=> (S)-Lactate. (S)-Lactate + NAD+ <=> Pyruvate + NADH + H+ (R00703, EC 1.1.1.27). Catalysed by L-lactate dehydrogenase: BH719_02080.
2-Oxoglutarate <=> Succinyl-CoA. 2-Oxoglutarate + CoA + NAD+ <=> Succinyl-CoA + CO2 + NADH + H+ (R08549, EC 1.2.1.105). Catalysed by dihydrolipoyl dehydrogenase: BH719_00755.
Xanthosine 5'-phosphate <=> Xanthosine. Xanthosine 5'-phosphate + H2O <=> Xanthosine + Orthophosphate (R02719, EC 3.1.3.5). Catalysed by 5'-nucleotidase: BH719_04170; 5'-nucleotidase: BH719_05120.
Xanthosine <=> Xanthine. Xanthosine + Orthophosphate <=> Xanthine + alpha-D-Ribose 1-phosphate (R02297, EC 2.4.2.1). Catalysed by purine-nucleoside phosphorylase: BH719_02835.
Deoxyguanosine <=> dGMP. dGMP + H2O <=> Deoxyguanosine + Orthophosphate (R01968, EC 3.1.3.5). Catalysed by 5'-nucleotidase: BH719_04170; 5'-nucleotidase: BH719_05120.
Deoxyguanosine <=> Guanine. Deoxyguanosine + Orthophosphate <=> Guanine + 2-Deoxy-D-ribose 1-phosphate (R01969, EC 2.4.2.1). Catalysed by purine-nucleoside phosphorylase: BH719_02835.
GTP <=> dGTP. GTP + Formate <=> dGTP + CO2 + H2O (R11633, EC 1.1.98.6). Catalysed by ribonucleoside-triphosphate reductase (formate): BH719_05840.
Adenylyl sulfate <=> P1,P4-Bis(5'-adenosyl)tetraphosphate. Adenylyl sulfate + ATP <=> Sulfate + P1,P4-Bis(5'-adenosyl)tetraphosphate (R01618, EC 2.7.7.53). Catalysed by ATP adenylyltransferase: BH719_01285.
Adenosine <=> Adenine. Adenosine + Orthophosphate <=> Adenine + alpha-D-Ribose 1-phosphate (R01561, EC 2.4.2.1). Catalysed by purine-nucleoside phosphorylase: BH719_02835.
P1,P4-Bis(5'-adenosyl)tetraphosphate <=> ADP. ADP + ATP <=> Orthophosphate + P1,P4-Bis(5'-adenosyl)tetraphosphate (R00126, EC 2.7.7.53). Catalysed by ATP adenylyltransferase: BH719_01285.
dAMP <=> Deoxyadenosine. dAMP + H2O <=> Deoxyadenosine + Orthophosphate (R02088, EC 3.1.3.5). Catalysed by 5'-nucleotidase: BH719_04170; 5'-nucleotidase: BH719_05120.
Deoxyadenosine <=> Adenine. Deoxyadenosine + Orthophosphate <=> Adenine + 2-Deoxy-D-ribose 1-phosphate (R02557, EC 2.4.2.1). Catalysed by purine-nucleoside phosphorylase: BH719_02835.
ATP <=> dATP. ATP + Formate <=> dATP + CO2 + H2O (R11634, EC 1.1.98.6). Catalysed by ribonucleoside-triphosphate reductase (formate): BH719_05840.
Hypoxanthine <=> Deoxyinosine. Deoxyinosine + Orthophosphate <=> Hypoxanthine + 2-Deoxy-D-ribose 1-phosphate (R02748, EC 2.4.2.1). Catalysed by purine-nucleoside phosphorylase: BH719_02835.
3-Methyl-2-oxobutanoic acid <=> [Dihydrolipoyllysine-residue (2-methylpropanoyl)transferase] S-(2-methylpropanoyl)dihydrolipoyllysine. 3-Methyl-2-oxobutanoic acid + Enzyme N6-(lipoyl)lysine <=> [Dihydrolipoyllysine-residue (2-methylpropanoyl)transferase] S-(2-methylpropanoyl)dihydrolipoyllysine + CO2 (R01701, EC 1.2.4.4). Catalysed by 2-oxoisovalerate dehydrogenase E1 component: BH719_08865.
2-Oxobutanoate <=> 2-(alpha-Hydroxypropyl)thiamine diphosphate. 2-Oxobutanoate + Thiamin diphosphate <=> 2-(alpha-Hydroxypropyl)thiamine diphosphate + CO2 (R10996, EC 1.2.4.4). Catalysed by 2-oxoisovalerate dehydrogenase E1 component: BH719_08865.
2-(alpha-Hydroxypropyl)thiamine diphosphate <=> Enzyme N6-(S-propyldihydrolipoyl)lysine. 2-(alpha-Hydroxypropyl)thiamine diphosphate + Enzyme N6-(lipoyl)lysine <=> Enzyme N6-(S-propyldihydrolipoyl)lysine + Thiamin diphosphate (R10997, EC 1.2.4.4). Catalysed by 2-oxoisovalerate dehydrogenase E1 component: BH719_08865.
(S)-3-Methyl-2-oxopentanoic acid <=> [Dihydrolipoyllysine-residue (2-methylpropanoyl)transferase] S-(2-methylbutanoyl)dihydrolipoyllysine. (S)-3-Methyl-2-oxopentanoic acid + Enzyme N6-(lipoyl)lysine <=> [Dihydrolipoyllysine-residue (2-methylpropanoyl)transferase] S-(2-methylbutanoyl)dihydrolipoyllysine + CO2 (R04225, EC 1.2.4.4). Catalysed by 2-oxoisovalerate dehydrogenase E1 component: BH719_08865.
D-Fructose 1-phosphate <=> Glycerone phosphate. D-Fructose 1-phosphate <=> Glycerone phosphate + D-Glyceraldehyde (R02568, EC 4.1.2.13). Catalysed by fructose-bisphosphate aldolase, class II: BH719_08450.
beta-D-Glucose <=> beta-D-Glucose 6-phosphate. ATP + beta-D-Glucose <=> ADP + beta-D-Glucose 6-phosphate (R01600, EC 2.7.1.2). Catalysed by glucokinase: BH719_00355, BH719_08630.
alpha-D-Glucose <=> Dextrin. Dextrin + H2O <=> D-Glucose + Dextrin (R01791, EC 3.2.1.10). Catalysed by oligo-1,6-glucosidase: BH719_01310.
CTP <=> CMP. CTP + H2O <=> CMP + Diphosphate (R00515, EC 3.6.1.-). Catalysed by nucleoside triphosphate pyrophosphatase: BH719_03330.
CMP <=> Cytidine. CMP + H2O <=> Cytidine + Orthophosphate (R00511, EC 3.1.3.5). Catalysed by 5'-nucleotidase: BH719_04170; 5'-nucleotidase: BH719_05120.
CDP <=> CMP. ATP + CMP <=> ADP + CDP (R00512, EC 2.7.4.25). Catalysed by CMP/dCMP kinase: BH719_00305.
dCTP <=> dUTP. dCTP + H2O <=> dUTP + Ammonia (R02325, EC 3.5.4.13). Catalysed by dCTP deaminase: BH719_05600.
dUTP <=> UTP. UTP + Formate <=> dUTP + CO2 + H2O (R11635, EC 1.1.98.6). Catalysed by ribonucleoside-triphosphate reductase (formate): BH719_05840.
CTP <=> dCTP. CTP + Formate <=> dCTP + CO2 + H2O (R11636, EC 1.1.98.6). Catalysed by ribonucleoside-triphosphate reductase (formate): BH719_05840.
alpha-D-Ribose 1-phosphate <=> D-Ribose 5-phosphate (R01057, EC 5.4.2.2). Catalysed by phosphoglucomutase: BH719_05745.
UMP <=> UTP. UTP + H2O <=> UMP + Diphosphate (R00662, EC 3.6.1.-). Catalysed by nucleoside triphosphate pyrophosphatase: BH719_03330.
UMP <=> Uridine. UMP + H2O <=> Uridine + Orthophosphate (R00963, EC 3.1.3.5). Catalysed by 5'-nucleotidase: BH719_04170; 5'-nucleotidase: BH719_05120.
UMP <=> Uracil. UMP + Diphosphate <=> Uracil + 5-Phospho-alpha-D-ribose 1-diphosphate (R00966, EC 2.4.2.9). Catalysed by uracil phosphoribosyltransferase: BH719_07605; pyrimidine operon attenuation protein / uracil phosphoribosyltransferase: BH719_00490.
Sucrose <=> D-Glucose + D-Fructose. Sucrose + H2O <=> D-Fructose + D-Glucose (R00801, EC 3.2.1.10). Catalysed by oligo-1,6-glucosidase: BH719_01310.
O-Succinyl-L-homoserine <=> 2-Oxobutanoate. O-Succinyl-L-homoserine + H2O <=> 2-Oxobutanoate + Succinate + Ammonia (R00999, EC 2.5.1.48). Catalysed by cystathionine gamma-synthase: BH719_07860.
O-Succinyl-L-homoserine <=> L-Homocysteine. O-Succinyl-L-homoserine + Hydrogen sulfide <=> L-Homocysteine + Succinate (R01288, EC 2.5.1.48). Catalysed by cystathionine gamma-synthase: BH719_07860.
Nicotinate D-ribonucleotide <=> Nicotinate D-ribonucleoside. Nicotinate D-ribonucleotide + H2O <=> Nicotinate D-ribonucleoside + Orthophosphate (R03346, EC 3.1.3.5). Catalysed by 5'-nucleotidase: BH719_04170; 5'-nucleotidase: BH719_05120.
Nicotinate D-ribonucleoside <=> Nicotinate. Nicotinate D-ribonucleoside + Orthophosphate <=> Nicotinate + alpha-D-Ribose 1-phosphate + H+ (R02295, EC 2.4.2.1). Catalysed by purine-nucleoside phosphorylase: BH719_02835.
dCDP <=> dCMP. ATP + dCMP <=> ADP + dCDP (R01665, EC 2.7.4.25). Catalysed by CMP/dCMP kinase: BH719_00305.
Links Enzyme N6-(lipoyl)lysine + 4-Methyl-2-oxopentanoate and [Dihydrolipoyllysine-residue (2-methylpropanoyl)transferase] S-(3-methylbutanoyl)dihydrolipoyllysine. 4-Methyl-2-oxopentanoate + Enzyme N6-(lipoyl)lysine <=> [Dihydrolipoyllysine-residue (2-methylpropanoyl)transferase] S-(3-methylbutanoyl)dihydrolipoyllysine + CO2 (R01702, EC 1.2.4.4). Catalysed by 2-oxoisovalerate dehydrogenase E1 component: BH719_08865.
Thymine <=> Thymidine. Thymidine + Orthophosphate <=> Thymine + 2-Deoxy-D-ribose 1-phosphate (R01570, EC 2.4.2.4). Catalysed by thymidine phosphorylase: BH719_04140.
dTTP <=> dTMP. dTTP + H2O <=> dTMP + Diphosphate (R11323, EC 3.6.1.-). Catalysed by nucleoside triphosphate pyrophosphatase: BH719_03330.
Thymidine <=> dTMP. dTMP + H2O <=> Thymidine + Orthophosphate (R01569, EC 3.1.3.5). Catalysed by 5'-nucleotidase: BH719_04170; 5'-nucleotidase: BH719_05120.
Propanoate <=> Propanoyl phosphate. ATP + Propanoate <=> ADP + Propanoyl phosphate (R01353, EC 2.7.2.1). Catalysed by acetate kinase: BH719_04050.
Lactose <=> alpha-D-Glucose + D-Galactose. Lactose + H2O <=> alpha-D-Glucose + D-Galactose (R01678, EC 3.2.1.23). Catalysed by beta-galactosidase: BH719_02590, BH719_04370.
sn-Glycerol 3-phosphate <=> Glycerone phosphate. sn-Glycerol 3-phosphate + NAD+ <=> Glycerone phosphate + NADH + H+ (R00842, EC 1.1.1.94). Catalysed by glycerol-3-phosphate dehydrogenase (NAD(P)+): BH719_02760.
sn-Glycerol 3-phosphate <=> Glycerone phosphate. sn-Glycerol 3-phosphate + NADP+ <=> Glycerone phosphate + NADPH + H+ (R00844, EC 1.1.1.94). Catalysed by glycerol-3-phosphate dehydrogenase (NAD(P)+): BH719_02760.
D-Glucose 6-phosphate <=> D-Glucose. ATP + D-Glucose <=> ADP + D-Glucose 6-phosphate (R00299, EC 2.7.1.2). Catalysed by glucokinase: BH719_00355, BH719_08630.
D-Glucose 6-phosphate <=> D-Fructose 6-phosphate (R00771, EC 5.3.1.9). Catalysed by glucose-6-phosphate isomerase: BH719_04030.
Lactosylceramide <=> Glucosylceramide. Lactosylceramide + H2O <=> Glucosylceramide + D-Galactose (R03355, EC 3.2.1.23). Catalysed by beta-galactosidase: BH719_02590, BH719_04370.
Cys-Gly <=> Glycine + L-Cysteine. Cys-Gly + H2O <=> L-Cysteine + Glycine (R00899, EC 3.4.11.2). Catalysed by aminopeptidase N: BH719_01650.
R-S-Cysteinylglycine <=> S-Substituted L-cysteine. R-S-Cysteinylglycine + H2O <=> S-Substituted L-cysteine + Glycine (R04951, EC 3.4.11.2). Catalysed by aminopeptidase N: BH719_01650.
L-Asparagine <=> L-Aspartate. ATP + L-Aspartate + L-Glutamine + H2O <=> AMP + Diphosphate + L-Asparagine + L-Glutamate (R00578, EC 6.3.5.4). Catalysed by asparagine synthase (glutamine-hydrolysing): BH719_03255.
ITP <=> IDP. ATP + IDP <=> ADP + ITP (R00722, EC 2.7.4.6). Catalysed by nucleoside-diphosphate kinase: BH719_01550.
D-Ribose <=> D-Ribose 5-phosphate. ATP + D-Ribose <=> ADP + D-Ribose 5-phosphate (R01051, EC 2.7.1.15). Catalysed by ribokinase: BH719_08355.
Deoxycytidine <=> dCMP. dCMP + H2O <=> Deoxycytidine + Orthophosphate (R01664, EC 3.1.3.5). Catalysed by 5'-nucleotidase: BH719_04170; 5'-nucleotidase: BH719_05120.
O-Acetyl-L-homoserine <=> L-Homoserine. Acetyl-CoA + L-Homoserine <=> CoA + O-Acetyl-L-homoserine (R01776, EC 2.3.1.31). Catalysed by homoserine O-acetyltransferase/O-succinyltransferase: BH719_08240.
O-Acetyl-L-homoserine <=> L-Homocysteine. O-Acetyl-L-homoserine + Thiosulfate + Thioredoxin + H+ <=> L-Homocysteine + Sulfite + Thioredoxin disulfide + Acetate (R02026). Catalysed by cystathionine gamma-synthase: BH719_07860.
Nicotinamide-beta-riboside <=> Nicotinamide. Nicotinamide-beta-riboside + Orthophosphate <=> Nicotinamide + alpha-D-Ribose 1-phosphate (R02294, EC 2.4.2.1). Catalysed by purine-nucleoside phosphorylase: BH719_02835.
Nicotinamide-beta-riboside <=> Nicotinamide D-ribonucleotide. Nicotinamide D-ribonucleotide + H2O <=> Nicotinamide-beta-riboside + Orthophosphate (R02323, EC 3.1.3.5). Catalysed by 5'-nucleotidase: BH719_04170; 5'-nucleotidase: BH719_05120.
Nicotinamide D-ribonucleotide <=> NAD+. ATP + Nicotinamide D-ribonucleotide <=> Diphosphate + NAD+ (R00137, EC 2.7.7.18). Catalysed by nicotinate-nucleotide adenylyltransferase: BH719_01685.
L-Rhamnose <=> L-Rhamnulose (R02437, EC 5.3.1.14). Catalysed by L-rhamnose isomerase / sugar isomerase: BH719_03420.
Deoxyuridine <=> dUMP. dUMP + H2O <=> Deoxyuridine + Orthophosphate (R02102, EC 3.1.3.5). Catalysed by 5'-nucleotidase: BH719_04170; 5'-nucleotidase: BH719_05120.
Deoxyuridine <=> Uracil. Deoxyuridine + Orthophosphate <=> Uracil + 2-Deoxy-D-ribose 1-phosphate (R02484, EC 2.4.2.4, 2.4.2.1). Catalysed by thymidine phosphorylase: BH719_04140; purine-nucleoside phosphorylase: BH719_02835.
beta-D-Fructose 6-phosphate <=> alpha-D-Glucose 6-phosphate. alpha-D-Glucose 6-phosphate <=> beta-D-Fructose 6-phosphate (R02740, EC 5.3.1.9). Catalysed by glucose-6-phosphate isomerase: BH719_04030.
2-Deoxy-D-ribose 5-phosphate <=> Deoxyribose. 2-Deoxy-D-ribose 5-phosphate + ADP <=> Deoxyribose + ATP (R02750, EC 2.7.1.15). Catalysed by ribokinase: BH719_08355.
UDP-N-acetylmuramoyl-L-alanine <=> UDP-N-acetylmuramoyl-L-alanyl-D-glutamate. ATP + UDP-N-acetylmuramoyl-L-alanine + D-Glutamate <=> ADP + Orthophosphate + UDP-N-acetylmuramoyl-L-alanyl-D-glutamate (R02783, EC 6.3.2.9). Catalysed by UDP-N-acetylmuramoylalanine--D-glutamate ligase: BH719_01965.
Undecaprenyl-diphospho-N-acetylmuramoyl-(N-acetylglucosamine)-L-alanyl-gamma-D-glutamyl-L-lysyl-D-alanyl-D-alanine <=> Undecaprenyl-diphospho-N-acetylmuramoyl-(N-acetylglucosamine)-L-alanyl-D-isoglutaminyl-L-lysyl-D-alanyl-D-alanine. ATP + Undecaprenyl-diphospho-N-acetylmuramoyl-(N-acetylglucosamine)-L-alanyl-gamma-D-glutamyl-L-lysyl-D-alanyl-D-alanine + Ammonia <=> ADP + Orthophosphate + Undecaprenyl-diphospho-N-acetylmuramoyl-(N-acetylglucosamine)-L-alanyl-D-isoglutaminyl-L-lysyl-D-alanyl-D-alanine (R05030, EC 6.3.5.13). Catalysed by lipid II isoglutaminyl synthase (glutamine-hydrolysing): BH719_05190.
3-Mercaptolactate <=> Mercaptopyruvate. 3-Mercaptolactate + NAD+ <=> Mercaptopyruvate + NADH + H+ (R03104, EC 1.1.1.27). Catalysed by L-lactate dehydrogenase: BH719_02080.
O-Acetyl-L-homoserine <=> L-Cystathionine. O-Acetyl-L-homoserine + L-Cysteine <=> L-Cystathionine + Acetate (R03217, EC 2.5.1.48). Catalysed by cystathionine gamma-synthase: BH719_07860.
Carbamate <=> Carbamoyl phosphate. ATP + Carbamate <=> ADP + Carbamoyl phosphate (R01395, EC 6.3.5.5). Catalysed by carbamoyl-phosphate synthase large subunit: BH719_00510; carbamoyl-phosphate synthase small subunit: BH719_00505.
L-Selenocysteine <=> L-Alanine + Hydrogen selenide. L-Selenocysteine + Reduced acceptor <=> Hydrogen selenide + L-Alanine + Acceptor (R03599, EC 4.4.1.16). Catalysed by cysteine desulfurase / selenocysteine lyase: BH719_00065.
Glutaminyl-tRNA <=> L-Glutamyl-tRNA(Gln). Glutaminyl-tRNA + L-Glutamate + Orthophosphate + ADP <=> L-Glutamyl-tRNA(Gln) + L-Glutamine + ATP + H2O (R03905, EC 6.3.5.7). Catalysed by aspartyl-tRNA(Asn)/glutamyl-tRNA(Gln) amidotransferase subunit B: BH719_02320.
L-Selenocysteine <=> L-Selenocystathionine. O-Phosphorylhomoserine + L-Selenocysteine <=> L-Selenocystathionine + Orthophosphate (R04944, EC 2.5.1.48). Catalysed by cystathionine gamma-synthase: BH719_07860.
L-Selenocysteine <=> L-Selenocystathionine. O-Succinyl-L-homoserine + L-Selenocysteine <=> L-Selenocystathionine + Succinate (R04946, EC 2.5.1.48). Catalysed by cystathionine gamma-synthase: BH719_07860.
Isomaltose <=> D-Glucose. Isomaltose + H2O <=> alpha-D-Glucose + D-Glucose (R01718, EC 3.2.1.10). Catalysed by oligo-1,6-glucosidase: BH719_01310.

[Other genes on the map]
BH719_07140: peptidase [K05364]
BH719_05740: N-acylglucosamine 2-epimerase [K18479; EC 5.3.1.31]

[Modules complete in this genome]
Adenine ribonucleotide biosynthesis, IMP => ADP,ATP (M00049)
Deoxyribonucleotide biosynthesis, ADP/GDP/CDP/UDP => dATP/dGTP/dCTP/dUTP (M00053)
Glycolysis, core module involving three-carbon compounds (M00002)
UDP-Glc biosynthesis, Glc => UDP-Glc (M00549)
Phosphate acetyltransferase-acetate kinase pathway, acetyl-CoA => acetate (M00579)
Leucine biosynthesis, 2-oxoisovalerate => 2-oxoisocaproate (M00432)
